Lactobacillus johnsonii strain 987_LJOH (Tjmoutinho/Lactobacillus): Arginine and proline metabolism
Organism: Lactobacillus johnsonii
6 reactions and 3 genes.
The model file names no subsystems; reactions are grouped by the subsystem or pathway that their identifiers have in BiGG, VMH, KEGG or MetaCyc, so a group may be only a fragment of its pathway.

1. L-glutamate 5-semialdehyde dehydratase (spontaneous) (rxn02374_c)
   L-Glutamate5-semialdehyde → H2O + H+ + 1-Pyrroline-5-carboxylate  (cytosol)

2. gamma-glutamyl-gamma aminobutyric acid dehydrogenase (rxn05127_c), EC 1.2.1.-
   H2O + NADP + gamma-glutamyl-gamma-butyraldehyde → NADPH + 2 H+ + gamma-Glutamyl-GABA  (cytosol)
   Genes: 33959_._146_._peg_._1440

3. N2-Acetyl-L-ornithine amidohydrolase (rxn00469_c), EC 3.5.1.14, 3.5.1.16
   H2O + N-Acetylornithine ⇌ Acetate + Ornithine  (cytosol)
   Genes: 33959_._146_._peg_._626

4. L-ornithine carboxy-lyase (putrescine-forming) (rxn00470_c), EC 4.1.1.17
   Ornithine + H+ → CO2 + Putrescine  (cytosol)
   Genes: 33959_._146_._peg_._446

5. 4-aminobutanal:NAD+ 1-oxidoreductase (rxn01851_c), EC 1.2.1.-, 1.2.1.19, 1.2.1.3
   H2O + NAD + 4-Aminobutanal → NADH + 2 H+ + GABA  (cytosol)
   Genes: 33959_._146_._peg_._1440

6. rxn05126 (rxn05126_c), EC 1.2.1.-
   H2O + NAD + gamma-glutamyl-gamma-butyraldehyde → NADH + 2 H+ + gamma-Glutamyl-GABA  (cytosol)
   Genes: 33959_._146_._peg_._1440